One subsystem of AGORA2 Salmonella enterica subsp enterica serovar Newport str Levine 15, a genome-scale metabolic model of Salmonella enterica subsp enterica serovar Newport str Levine 15, version 2.01: 13 reactions and 34 genes.

- 2-Hydroxy-3-oxoadipate + CO2 <=> 2-Oxoglutarate + glyoxylate + H+ in the cytosol. 2-Hydroxy-3-oxoadipate glyoxylate-lyase (carboxylating), encoded by SEENLE15_RS08090.
- 2 glyoxylate + H+ => 2-Hydroxy-3-oxopropanoate + CO2 in the cytosol. glyoxalate carboligase (EC 4.1.1.47), encoded by SEENLE15_RS18155 or WP_001096865.1.
- 3-hydroxypyruvate <=> 2-Hydroxy-3-oxopropanoate in the cytosol. hydroxypyruvate isomerase (EC 5.3.1.22), encoded by SEENLE15_RS04920 or SEENLE15_RS18150 or WP_000943591.1.
- 2-Hydroxy-3-oxopropanoate + H+ + NADH => D-glycerate + NAD+ in the cytosol. tartronate semialdehyde reductase irreversible, encoded by (SEENLE15_RS18145 or WP_072599069.1 or SEENLE15_RS03010 or WP_000765810.1) or (WP_000765810.1 or WP_072599069.1 or SEENLE15_RS18145 or SEENLE15_RS03010).
- ATP + D-glycerate => D-Glycerate 2-phosphate + ADP + H+ in the cytosol. Glycerate Kinase (EC 2.7.1.165, 2.7.1.31), encoded by SEENLE15_RS13055 or SEENLE15_RS07420.
- 2-Hydroxy-3-oxopropanoate + H+ + NADPH <=> D-glycerate + NADP+ in the cytosol. tartronate semialdehyde reductase, NADP (EC 1.1.1.60), encoded by (WP_000765810.1 or SEENLE15_RS03010 or WP_072599069.1 or SEENLE15_RS18145) or (SEENLE15_RS18145 or WP_072599069.1 or SEENLE15_RS03010 or WP_000765810.1).
- glyoxylate + H2O + NAD+ => 2 H+ + NADH + oxalate(2-) in the cytosol. Glyoxylate Oxidase, encoded by WP_000183985.1 or WP_001097672.1 or SEENLE15_RS03730 or WP_000153505.1.
- CoA + H+ + L-malate <=> Acetyl-CoA + glyoxylate + H2O in the cytosol. Glyoxylate synthase, reversible (EC 2.3.3.9), encoded by 930779.3.4322_44.peg.
- Formamide + H2O => Formate + Ammonium in the cytosol. formamidase (EC 3.5.1.49), no gene assigned.
- Formate + NAD+ => CO2 + NADH in the cytosol. Formate Dehydrogenase (EC 1.2.1.2), encoded by SEENLE15_RS12450 or (SEENLE15_RS12435 or SEENLE15_RS12440) or SEENLE15_RS12445 or (SEENLE15_RS23770 or SEENLE15_RS23775) or SEENLE15_RS23785 or SEENLE15_RS23780 or SEENLE15_RS23765.
- H+ + (S)-lactaldehyde + NADH <=> (S)-propane-1,2-diol + NAD+ in the cytosol. lacaldehyde reductase (S-propane-1,2-diol forming) (EC 1.1.1.77), encoded by (SEENLE15_RS04590 or WP_000009256.1 or WP_000013570.1) or (WP_000013570.1 or WP_000009256.1 or SEENLE15_RS04590).
- 2-phosphonatoglycolate(3-) + H2O => glycolate + phosphate in the cytosol. Phosphoglycolate Phosphatase (EC 3.1.3.18), encoded by WP_000359649.1 or SEENLE15_RS01805.
- L-tartrate => H2O + Oxaloacetate in the cytosol. L(+)-tartrate dehydratase (EC 4.2.1.32), encoded by SEENLE15_RS02470 or (SEENLE15_RS16925 or SEENLE15_RS02465).

Genes: SEENLE15_RS08090, SEENLE15_RS12450, SEENLE15_RS12435, SEENLE15_RS12440, SEENLE15_RS12445, SEENLE15_RS23770, SEENLE15_RS23775, SEENLE15_RS23785, SEENLE15_RS23780, SEENLE15_RS23765, SEENLE15_RS18155, WP_001096865.1, WP_000183985.1, WP_001097672.1, SEENLE15_RS03730, WP_000153505.1, 930779.3.4322_44.peg, SEENLE15_RS13055, SEENLE15_RS07420, SEENLE15_RS04920, SEENLE15_RS18150, WP_000943591.1, SEENLE15_RS04590, WP_000009256.1, WP_000013570.1, WP_000359649.1, SEENLE15_RS01805, SEENLE15_RS02470, SEENLE15_RS16925, SEENLE15_RS02465, SEENLE15_RS18145, WP_072599069.1, SEENLE15_RS03010, WP_000765810.1

Subsystem: Glyoxylate and dicarboxylate metabolism